SRR9205961.asm1 (Gibbons-Lab/2021_microbiome_course_data): Fatty acid synthesis
Organism: an organism or community that the file does not name
4 reactions and 6 genes.
The model file names no subsystems; reactions are grouped by the subsystem or pathway that their identifiers have in BiGG, VMH, KEGG or MetaCyc, so a group may be only a fragment of its pathway.

- Dodecanoyl-ACP (n-C12:0ACP) + 2 H+ + Malonyl-[acyl-carrier protein] + NADPH => Acyl carrier protein + CO2 + H2O + NADP+ + Cis-tetradec-7-enoyl-[acyl-carrier protein] (n-C14:1) in the cytosol. Fatty acid biosynthesis (n-C14:1), encoded by (k141_22_20 and k141_22_54 and k141_37_164) or (k141_22_20 and k141_22_54 and k141_37_164 and k141_45_57).
- Acetyl-CoA + 23 H+ + 8 Malonyl CoA + 16 NADPH => 8 CO2 + 9 CoA + 7 H2O + 16 NADP+ + Octadecanoate (n-C18:0) in the cytosol. B-ketoacyl synthetase (octadecanoate) (EC 2.3.1.41), encoded by (k141_11_24 and k141_22_54 and k141_37_164 and k141_45_57) or (k141_11_24 and k141_22_54 and k141_37_164 and k141_45_57 and k141_61_90).
- Acetyl-CoA + 22 H+ + 8 Malonyl CoA + 15 NADPH => 8 CO2 + 9 CoA + 7 H2O + 15 NADP+ + Octadecenoate (n-C18:1) in the cytosol. B-ketoacyl synthetase (n-C18:1), encoded by (k141_11_24 and k141_22_54 and k141_37_164 and k141_45_57) or (k141_11_24 and k141_22_54 and k141_37_164 and k141_45_57 and k141_61_90).
- Acetyl-CoA + 19 H+ + 7 Malonyl CoA + 13 NADPH => 7 CO2 + 8 CoA + 6 H2O + Hexadecenoate (n-C16:1) + 13 NADP+ in the cytosol. B-ketoacyl synthetase (n-C16:1), encoded by (k141_11_24 and k141_22_54 and k141_37_164 and k141_45_57) or (k141_11_24 and k141_22_54 and k141_37_164 and k141_45_57 and k141_61_90).

Genes: k141_22_20, k141_22_54, k141_37_164, k141_45_57, k141_11_24, k141_61_90